output_pathwaytools_HS (PaulineGHG/aucomana): gluconeogenesis II (Methanobacterium thermoautotrophicum)
Organism: an organism or community that the file does not name
9 reactions and 14 genes.

- 2-phospho-D-glycerate ⇌ H2O + phosphoenolpyruvate in the cytosol. phosphopyruvate hydratase, encoded by CP000802_1_2914.
- phosphoenolpyruvate + hydrogencarbonate → phosphate + oxaloacetate in the cytosol. phosphoenolpyruvate carboxylase, encoded by CP000802_1_4189.
- H+ + phosphoenolpyruvate + ADP → ATP + pyruvate in the cytosol. pyruvate kinase I, encoded by (CP000802_1_1749) or (CP000802_1_1941).
- H2O + ATP + pyruvate ⇌ 2 H+ + phosphate + phosphoenolpyruvate + AMP in the cytosol. phosphoenolpyruvate synthase, encoded by CP000802_1_1774.
- 2-phospho-D-glycerate ⇌ 3-phospho-D-glycerate in the cytosol. 2,3-bisphosphoglycerate-independent phosphoglycerate mutase, encoded by (CP000802_1_3826) or (CP000802_1_0806).
- β-D-fructose 1,6-bisphosphate ⇌ glycerone phosphate + D-glyceraldehyde 3-phosphate in the cytosol. fructose-bisphosphate aldolase, encoded by (CP000802_1_3080) or (CP000802_1_1849) or (CP000802_1_2223).
- D-glyceraldehyde 3-phosphate ⇌ glycerone phosphate in the cytosol. triosephosphate isomerase, encoded by CP000802_1_4149.
- D-glucopyranose 6-phosphate ⇌ β-D-fructofuranose 6-phosphate in the cytosol. glucose-6-phosphate isomerase, encoded by CP000802_1_4264.
- hydrogencarbonate + H+ ⇌ CO2 + H2O in the cytosol. carbonic anhydrase, encoded by (CP000802_1_0130) or (CP000802_1_0404).